Andres (Talon-Jost/SynCom): propanoate fermentation to 2-methylbutanoate
Organism: an organism or community that the file does not name
28 reactions and 6 genes.

1. Succinyl-CoA:acetyl-CoA C-acyltransferase (rxn00598_c0), EC 2.3.1.16
   CoA + 3-Oxoadipyl-CoA → Acetyl-CoA + Succinyl-CoA  (cytosol)
   Genes: gnl_DSMZ_unitig_0_quiver_consensus_3199167_3200423
   KEGG R00829; MetaNetX MNXR94967

2. acetyl-CoA:propanoyl-CoA 2-C-acetyltransferase (rxn00676_c0), EC 2.3.1.16
   Acetyl-CoA + Propionyl-CoA ⇌ CoA + 2-Methylacetoacetyl-CoA  (cytosol)
   Genes: gnl_DSMZ_unitig_0_quiver_consensus_3199167_3200423
   KEGG R00927; MetaNetX MNXR95195

3. (2S,3S)-3-hydroxy-2-methylbutanoyl-CoA:NAD+ oxidoreductase (rxn02933_c0), EC 1.1.1.178
   NAD + 2-methyl-3-hydroxy-butyryl-CoA ⇌ H+ + NADH + 2-Methylacetoacetyl-CoA  (cytosol)
   Genes: gnl_DSMZ_unitig_0_quiver_consensus_3621343_3620585
   KEGG R04203; MetaNetX MNXR100550

4. 3-hydroxy-2-methylbutyryl-CoA-dehydrogenase (rxn13419_c0), EC 1.1.1.178
   NAD + 3-Hydroxy-2-methyl-butyryl-CoA ⇌ 2 H+ + NADH + 2-Methylacetoacetyl-CoA  (cytosol)
   Genes: gnl_DSMZ_unitig_0_quiver_consensus_3621343_3620585

5. Acetyl-CoA:propanoate CoA-transferase (rxn00677_c0), EC 2.8.3.1
   Acetyl-CoA + Propionate ⇌ Acetate + Propionyl-CoA  (cytosol)
   Genes: gnl_DSMZ_unitig_0_quiver_consensus_6586853_6585204
   KEGG R00928; MetaNetX MNXR106755

6. rxn03798 (rxn03798_c0), EC 2.8.3.1
   Acetate + Lactoyl-CoA ⇌ H+ + L-Lactate + Acetyl-CoA  (cytosol)
   Genes: gnl_DSMZ_unitig_0_quiver_consensus_6586853_6585204
   KEGG R05508; MetaNetX MNXR109644

7. butanoyl-CoA:acetyl-CoA C-butanoyltransferase (rxn00874_c0), EC 2.3.1.16
   Acetyl-CoA + Butyryl-CoA ⇌ CoA + 3-Oxohexanoyl-CoA  (cytosol)
   Genes: gnl_DSMZ_unitig_0_quiver_consensus_3199167_3200423
   KEGG R01177; MetaNetX MNXR95196

8. Octanoyl-CoA:acetyl-CoA C-acyltransferase (rxn02680_c0), EC 2.3.1.16
   Acetyl-CoA + Octanoyl-CoA ⇌ CoA + 3-Oxodecanoyl-CoA  (cytosol)
   Genes: gnl_DSMZ_unitig_0_quiver_consensus_3199167_3200423
   KEGG R03778; MetaNetX MNXR95198

9. myristoyl-CoA:acetylCoA C-myristoyltransferase (rxn02804_c0), EC 2.3.1.16
   Acetyl-CoA + Myristoyl-CoA ⇌ CoA + 3-Oxopalmitoyl-CoA  (cytosol)
   Genes: gnl_DSMZ_unitig_0_quiver_consensus_3199167_3200423
   KEGG R03991; MetaNetX MNXR95203

10. Decanoyl-CoA:acetyl-CoA C-acyltransferase (rxn03243_c0), EC 2.3.1.16
   Acetyl-CoA + Decanoyl-CoA ⇌ CoA + 3-Oxododecanoyl-CoA  (cytosol)
   Genes: gnl_DSMZ_unitig_0_quiver_consensus_3199167_3200423
   KEGG R04742; MetaNetX MNXR95200

11. Hexanoyl-CoA:acetyl-CoA C-acyltransferase (rxn03248_c0), EC 2.3.1.16
   Acetyl-CoA + Hexanoyl-CoA ⇌ CoA + 3-Oxooctanoyl-CoA  (cytosol)
   Genes: gnl_DSMZ_unitig_0_quiver_consensus_3199167_3200423
   KEGG R04747; MetaNetX MNXR109092

12. rxn03796 (rxn03796_c0), EC 2.3.1.16
   CoA + Benzoyl acetyl-CoA ⇌ H+ + Acetyl-CoA + Benzoyl-CoA  (cytosol)
   Genes: gnl_DSMZ_unitig_0_quiver_consensus_3199167_3200423
   KEGG R05506; MetaNetX MNXR109642

13. Acyl-CoA:acetyl-CoA C-acyltransferase (rxn05831_c0), EC 2.3.1.16
   Acetyl-CoA + Acyl-CoA ⇌ CoA + 3-Oxoacyl-CoA  (cytosol)
   Genes: gnl_DSMZ_unitig_0_quiver_consensus_3199167_3200423
   KEGG R00391; MetaNetX MNXR100928

14. Lauroyl-CoA:acetyl-CoA C-acyltransferase (rxn06510_c0), EC 2.3.1.16
   Acetyl-CoA + Lauroyl-CoA ⇌ CoA + 3-Oxotetradecanoyl-CoA  (cytosol)
   Genes: gnl_DSMZ_unitig_0_quiver_consensus_3199167_3200423
   KEGG R03858; MetaNetX MNXR95201

15. rxn07681 (rxn07681_c0), EC 2.3.1.16
   Acetyl-CoA + OPC6-CoA ⇌ CoA + 3-Oxo-OPC8-CoA  (cytosol)
   Genes: gnl_DSMZ_unitig_0_quiver_consensus_3199167_3200423
   KEGG R07891; MetaNetX MNXR111474

16. rxn07685 (rxn07685_c0), EC 2.3.1.16
   Acetyl-CoA + OPC4-CoA ⇌ CoA + 3-Oxo-OPC6-CoA  (cytosol)
   Genes: gnl_DSMZ_unitig_0_quiver_consensus_3199167_3200423
   KEGG R07895; MetaNetX MNXR111478

17. rxn07689 (rxn07689_c0), EC 2.3.1.16
   Acetyl-CoA + (+)-7-Isojasmonic acid CoA ⇌ CoA + 3-Oxo-OPC4-CoA  (cytosol)
   Genes: gnl_DSMZ_unitig_0_quiver_consensus_3199167_3200423
   KEGG R07899; MetaNetX MNXR111482

18. rxn07727 (rxn07727_c0), EC 2.3.1.16
   Acetyl-CoA + (4Z,7Z,10Z,13Z,16Z,19Z)-Docosahexaenoyl-CoA ⇌ CoA + (6Z,9Z,12Z,15Z,18Z,21Z)-3-Oxotetracosahexa-6,9,12,15,18,21-enoyl-CoA  (cytosol)
   Genes: gnl_DSMZ_unitig_0_quiver_consensus_3199167_3200423
   KEGG R07937; MetaNetX MNXR111520

19. rxn07743 (rxn07743_c0), EC 2.3.1.16
   Acetyl-CoA + (4Z,7Z,10Z,13Z,16Z)-Docosapentaenoyl-CoA ⇌ CoA + (6Z,9Z,12Z,15Z,18Z)-3-Oxotetracosapenta-6,9,12,15,18-enoyl-CoA  (cytosol)
   Genes: gnl_DSMZ_unitig_0_quiver_consensus_3199167_3200423
   KEGG R07953; MetaNetX MNXR111536

20. 7-methyl-3-oxo-6-octenoyl-CoA:acetyl-CoA C-acyltransferase (rxn07880_c0), EC 2.3.1.16
   CoA + 7-Methyl-3-oxo-6-octenoyl-CoA ⇌ Acetyl-CoA + 5-Methylhex-4-enoyl-CoA  (cytosol)
   Genes: gnl_DSMZ_unitig_0_quiver_consensus_3199167_3200423
   KEGG R08091; MetaNetX MNXR111670

21. 3-methylcrotonyl-CoA:acetyl-CoA C-acyltransferase (rxn07884_c0), EC 2.3.1.16
   CoA + 5-Methyl-3-oxo-4-hexenoyl-CoA ⇌ H+ + Acetyl-CoA + Dimethylacryloyl-CoA  (cytosol)
   Genes: gnl_DSMZ_unitig_0_quiver_consensus_3199167_3200423
   KEGG R08095; MetaNetX MNXR111674

22. lactoyl-CoA:propanoate CoA-transferase (rxn01056_c0), EC 2.8.3.1
   Propionate + Lactoyl-CoA ⇌ H+ + L-Lactate + Propionyl-CoA  (cytosol)
   Genes: gnl_DSMZ_unitig_0_quiver_consensus_6586853_6585204
   KEGG R01449; MetaNetX MNXR106999

23. (S)-3-Hydroxybutanoyl-CoA hydro-lyase (rxn02167_c0), EC 4.2.1.55
   (S)-3-Hydroxybutyryl-CoA ⇌ H2O + Crotonyl-CoA  (cytosol)
   Genes: gnl_DSMZ_unitig_0_quiver_consensus_3618203_3617436 or gnl_DSMZ_unitig_0_quiver_consensus_5261290_5261757
   KEGG R03026; MetaNetX MNXR97883

24. (3R)-3-Hydroxybutanoyl-CoA hydro-lyase (rxn02168_c0), EC 4.2.1.55
   (R)-3-Hydroxybutanoyl-CoA ⇌ H2O + Crotonyl-CoA  (cytosol)
   Genes: gnl_DSMZ_unitig_0_quiver_consensus_3618203_3617436 or gnl_DSMZ_unitig_0_quiver_consensus_5261290_5261757
   KEGG R03027; MetaNetX MNXR107898

25. rxn03874 (rxn03874_c0), EC 4.2.1.55
   H2O + H+ + Crotonyl-CoA ⇌ 3-Hydroxybutanoyl-CoA  (cytosol)
   Genes: gnl_DSMZ_unitig_0_quiver_consensus_3618203_3617436 or gnl_DSMZ_unitig_0_quiver_consensus_5261290_5261757
   KEGG R05595; MetaNetX MNXR109706

26. 2-methyl-branched-chain-acyl-CoA:NAD+ 2-oxidoreductase (rxn02267_c0), EC 1.3.8.5, 1.3.1.52
   H+ + NADH + Tiglyl-CoA → NAD + 2-Methylbutyryl-CoA  (cytosol)
   Genes: gnl_DSMZ_unitig_0_quiver_consensus_3615230_3616357

27. acetyl-CoA C-acyltransferase, putative / 3-ketoacyl-CoA thiolase, putative (rxn03288_c0), EC 2.3.1.16
   CoA + 3alpha,7alpha-Dihydroxy-5beta-24-oxocholestanoyl-CoA → Propionyl-CoA + Chenodeoxyglycocholoyl-CoA  (cytosol)
   Genes: gnl_DSMZ_unitig_0_quiver_consensus_3199167_3200423

28. 3-ketoacyl-CoA thiolase (rxn08767_c0), EC 2.3.1.16
   CoA + 3-Oxostearoyl-CoA → H+ + Acetyl-CoA + Palmitoyl-CoA  (cytosol)
   Genes: gnl_DSMZ_unitig_0_quiver_consensus_3199167_3200423